consensus_com (YunliEricHsieh/IMIC): Reactions with no subsystem (part 24 of 167)
Organism: an organism or community that the file does not name
47517 reactions and 12005 genes.

- MNXM1104890 + MNXM3152 => MNXM1102128 + MNXM13157 in the cytosol_3. MNXR110814_c3, encoded by HLX45_01320 or HLX45_07520 or HLX45_13765.
- MNXM1 + MNXM73 + MNXM1102128 => MNXM23 + MNXM1101474 in the cytosol_3. MNXR188728_c3, encoded by HLX45_01240 or HLX45_01635 or HLX45_05895 or HLX45_06825 or HLX45_06975 or HLX45_09565 or HLX45_12265 or HLX45_14705.
- MNXM1 + MNXM1101474 + MNXM1106067 => MNXM11 + MNXM1104754 in the cytosol_3. MNXR144933_c3, no gene assigned.
- MNXM1104754 + MNXM738571 => MNXM1102128 + MNXM741363 in the cytosol_3. MNXR147757_c3, encoded by HLX45_01320 or HLX45_07520.
- MNXM741334 + MNXM1102128 => H2O + MNXM572 + MNXM729079 in the cytosol_3. MNXR146335_c3, no gene assigned.
- MNXM40333 + MNXM572 => MNXM3 + MNXM234 in the cytosol_3. MNXR105160_c3_r, encoded by HLX45_09105.
- MNXM234 + MNXM1102150 => MNXM281 + MNXM257 in the cytosol_3. MNXR188916_c3, no gene assigned.
- MNXM3 + MNXM257 => MNXM40333 + MNXM152 in the cytosol_3. MNXR97804_c3, encoded by HLX45_03000.
- MNXM3 + MNXM152 => MNXM40333 + MNXM394 in the cytosol_3. MNXR101937_c3, encoded by HLX45_02810.
- MNXM8 + MNXM394 => MNXM1 + MNXM5 + MNXM152 in the cytosol_3. MNXR101887_c3, spontaneous (no gene).
- MNXM40333 + MNXM152 => MNXM3 + MNXM257 in the cytosol_3. MNXR97804_c3_r, encoded by HLX45_00865 or HLX45_01925 or HLX45_12130.
- H2O + MNXM257 => MNXM9 + MNXM420 in the cytosol_3. MNXR102035_c3, encoded by HLX45_06600.
- MNXM3 + MNXM420 => MNXM1 + MNXM40333 + MNXM257 in the cytosol_3. MNXR104885_c3, encoded by HLX45_00865.
- 4 MNXM1 + MNXM735438 + 3 MNXM738702 + MNXM108 + MNXM1106093 => 3 H2O + 3 MNXM5 + MNXM1107708 + MNXM13 + MNXM727276 in the cytosol_3. MNXR99406_c3, encoded by HLX45_06705.
- MNXM3 + MNXM3455 + MNXM1107708 => MNXM11 + MNXM728294 + MNXM731815 in the cytosol_3. MNXR94777_c3, no gene assigned.
- MNXM3 + MNXM728294 => 2 MNXM40333 in the cytosol_3. MNXR95450_c3, encoded by HLX45_07935.
- MNXM40333 + MNXM741334 => H2O + MNXM735047 + MNXM729076 in the cytosol_3. MNXR146314_c3, encoded by HLX45_02905 or HLX45_13475 or (HLX45_11180 and HLX45_13475).
- MNXM3 + MNXM735047 => MNXM40333 + MNXM286 in the cytosol_3. MNXR101940_c3, encoded by HLX45_07140.
- MNXM286 + MNXM432 => 2 MNXM735047 in the cytosol_3. MNXR95454_c3, encoded by HLX45_00965 or HLX45_09315.
- MNXM1 + MNXM73 + MNXM735047 => MNXM23 + MNXM286 in the cytosol_3. MNXR97145_c3, encoded by HLX45_09585 or HLX45_13535.
- MNXM23 + MNXM727276 => MNXM1104266 + MNXM39 in the cytosol_3. MNXR188637_c3, encoded by HLX45_14455.
- MNXM1104266 + MNXM741173 => MNXM1 + MNXM727276 + MNXM730 in the cytosol_3. MNXR190531_c3, encoded by HLX45_15355.
- 8 MNXM1 + 6 MNXM738702 + MNXM1104266 + 3 MNXM1106093 => 2 H2O + 6 MNXM5 + 3 MNXM13 + 4 MNXM727276 + MNXM750 in the cytosol_3. MNXR191069_c3, encoded by HLX45_03035 or HLX45_07015 or HLX45_13915.
- 3 H2O + 3 MNXM5 + MNXM652 => 4 MNXM1 + 3 MNXM738702 + MNXM1485 in the cytosol_3. MNXR101743_c3, encoded by HLX45_15720.
- 4 MNXM1 + 3 MNXM738702 + MNXM1485 => 3 H2O + 3 MNXM5 + MNXM652 in the cytosol_3. MNXR101743_c3_r, encoded by HLX45_03240 or HLX45_14100.
- H2O + MNXM5 + MNXM172 => 2 MNXM1 + MNXM738702 + MNXM25 in the cytosol_3. MNXR104541_c3, encoded by HLX45_03535.
- 2 MNXM1 + MNXM738702 + MNXM726234 + MNXM731937 => H2O + MNXM5 + MNXM13 + MNXM740692 + MNXM162426 in the cytosol_3. MNXR99417_c3, encoded by HLX45_03035 or HLX45_07015 or HLX45_13915.
- MNXM162426 + MNXM91053 => MNXM740692 + MNXM90512 in the cytosol_3. MNXR95560_c3, encoded by HLX45_15720.
- MNXM3 + MNXM402 + MNXM740692 => MNXM11 + MNXM728294 + MNXM726234 in the cytosol_3. MNXR95146_c3, encoded by HLX45_13265.
- H2O + MNXM726234 => MNXM1 + MNXM402 + MNXM740692 in the cytosol_3. MNXR99087_c3, encoded by HLX45_06695.
- 4 MNXM1 + MNXM735438 + 4 MNXM726711 => 2 H2O + 4 MNXM726712 in the cytosol_3. MNXR99561_c3, no gene assigned.
- MNXM1 + MNXM738702 + MNXM727218 => MNXM5 + MNXM727502 in the cytosol_3. MNXR153576_c3, encoded by HLX45_01985.
- 3 H2O + 3 MNXM5 + MNXM124865 => 5 MNXM1 + 3 MNXM738702 + MNXM726339 in the cytosol_3. MNXR104650_c3, spontaneous (no gene).
- MNXM1 + MNXM3 + MNXM1105927 => MNXM11 + MNXM1105936 in the cytosol_3. MNXR192638_c3, encoded by HLX45_10900.
- MNXM1105936 + MNXM733506 => MNXM1105762 + MNXM737234 in the cytosol_3. MNXR96367_c3, no gene assigned.
- MNXM1105762 + MNXM509 => MNXM1105936 + MNXM223 in the cytosol_3. MNXR99213_c3, encoded by HLX45_10935.
- H2O + MNXM1105936 + MNXM1275 => MNXM729302 + MNXM1105762 + MNXM276 in the cytosol_3. MNXR155465_c3, encoded by HLX45_07855.
- MNXM1105762 + 2 MNXM730707 => 2 MNXM1 + MNXM1105936 + 2 MNXM726711 + 2 MNXM883 in the cytosol_3. MNXR99543_c3, encoded by HLX45_15475.
- H2O + MNXM1105936 + MNXM1148 => MNXM1714 + MNXM729302 + MNXM1105762 in the cytosol_3. MNXR155466_c3, encoded by HLX45_07935.
- MNXM1105762 + 2 MNXM146231 => 4 MNXM1 + MNXM1105936 + 2 MNXM726711 + 2 MNXM145924 in the cytosol_3. MNXR104253_c3, encoded by HLX45_02730.
- 6 H2O + 6 MNXM8 + MNXM3 + MNXM314 + 7 MNXM727276 + 6 MNXM1105936 => 6 MNXM1 + 6 MNXM10 + MNXM11 + MNXM728294 + 7 MNXM1104266 + 6 MNXM1105762 in the cytosol_3. MNXR99245_c3, encoded by HLX45_10935.
- MNXM1 + MNXM10 + MNXM1102150 => MNXM8 + MNXM1104393 in the cytosol_3. MNXR145716_c3, encoded by HLX45_07190.
- MNXM123 + MNXM1104393 => MNXM1103936 + MNXM738804 in the cytosol_3. MNXR145582_c3, encoded by HLX45_11095.
- MNXM8 + MNXM1103936 + MNXM29 => MNXM10 + MNXM13 + MNXM729302 + MNXM1102150 in the cytosol_3. MNXR188141_c3, no gene assigned.
- MNXM1 + MNXM10 + MNXM728706 => MNXM8 + MNXM728734 in the cytosol_3. MNXR148726_c3, encoded by HLX45_06040 or HLX45_07415 or HLX45_07695 or HLX45_08895 or HLX45_09665 or HLX45_12545 or HLX45_12970 or HLX45_14965 or HLX45_02620.
- MNXM1 + MNXM728734 + MNXM731940 => MNXM13 + MNXM728607 + MNXM740696 in the cytosol_3. MNXR149053_c3, encoded by HLX45_06040 or HLX45_07415 or HLX45_07695 or HLX45_08895 or HLX45_09665 or HLX45_12545 or HLX45_12970 or HLX45_14965 or HLX45_05275 or HLX45_05280.
- MNXM1 + MNXM738702 + MNXM728607 => MNXM5 + MNXM733050 in the cytosol_3. MNXR152676_c3_r, encoded by HLX45_06040 or HLX45_07415 or HLX45_07695 or HLX45_08895 or HLX45_09665 or HLX45_12545 or HLX45_12970 or HLX45_14965 or HLX45_04935.
- H2O + MNXM5 => MNXM9 + MNXM8 in the cytosol_3. MNXR101798_c3, encoded by HLX45_03705 or HLX45_09435.
- MNXM8 + MNXM20 + MNXM727276 => MNXM10 + MNXM13 + MNXM1104774 in the cytosol_3. MNXR190634_c3, encoded by HLX45_07710.
- MNXM1 + MNXM10 + MNXM728724 => MNXM8 + MNXM728548 in the cytosol_3. MNXR149084_c3, encoded by HLX45_06040 or HLX45_07415 or HLX45_07695 or HLX45_08895 or HLX45_09665 or HLX45_12545 or HLX45_12970 or HLX45_14965 or HLX45_02620.
- MNXM1 + MNXM728548 + MNXM731940 => MNXM13 + MNXM728603 + MNXM740696 in the cytosol_3. MNXR149091_c3, encoded by HLX45_06040 or HLX45_07415 or HLX45_07695 or HLX45_08895 or HLX45_09665 or HLX45_12545 or HLX45_12970 or HLX45_14965 or HLX45_05275 or HLX45_05280.
- MNXM1 + MNXM738702 + MNXM728603 => MNXM5 + MNXM733097 in the cytosol_3. MNXR152666_c3_r, encoded by HLX45_06040 or HLX45_07415 or HLX45_07695 or HLX45_08895 or HLX45_09665 or HLX45_12545 or HLX45_12970 or HLX45_14965 or HLX45_04935.
- H2O + MNXM5 + MNXM770 => 2 MNXM1 + MNXM738702 + MNXM20 in the cytosol_3. MNXR106443_c3, encoded by HLX45_00090.
- MNXM1 + MNXM738702 + MNXM1105927 => MNXM5 + MNXM1107623 in the cytosol_3. MNXR192654_c3, encoded by HLX45_13020.
- MNXM3 + MNXM1107623 => H2O + MNXM1105927 + MNXM286 in the cytosol_3. MNXR192438_c3, encoded by HLX45_11885.
- H2O + MNXM1105927 => MNXM9 + MNXM270 in the cytosol_3. MNXR192636_c3, no gene assigned.
- MNXM3 + MNXM270 => MNXM1 + MNXM40333 + MNXM1105927 in the cytosol_3. MNXR192609_c3, encoded by HLX45_05315 or (HLX45_05305 and HLX45_05315).
- MNXM1 + MNXM738702 + MNXM1105927 => MNXM5 + MNXM162674 in the cytosol_3. MNXR99608_c3, encoded by HLX45_02100.
- MNXM735438 + MNXM11814 + MNXM162674 => H2O + MNXM1 + MNXM1105927 + MNXM726339 + MNXM8718 in the cytosol_3. MNXR99490_c3, no gene assigned.
- MNXM1 + MNXM738702 + MNXM617 => MNXM5 + MNXM281 in the cytosol_3. MNXR97400_c3, encoded by HLX45_01320 or HLX45_07520 or HLX45_13765.
- MNXM8 + MNXM281 => MNXM1 + MNXM10 + MNXM617 in the cytosol_3. MNXR97399_c3, encoded by HLX45_04325 or HLX45_07550.
- MNXM1 + MNXM10 + MNXM728708 => MNXM8 + MNXM726235 in the cytosol_3. MNXR148945_c3, encoded by HLX45_06040 or HLX45_07415 or HLX45_07695 or HLX45_08895 or HLX45_09665 or HLX45_12545 or HLX45_12970 or HLX45_14965 or HLX45_02620.
- MNXM1 + MNXM726235 + MNXM731940 => MNXM13 + MNXM728615 + MNXM740696 in the cytosol_3. MNXR148953_c3, encoded by HLX45_06040 or HLX45_07415 or HLX45_07695 or HLX45_08895 or HLX45_09665 or HLX45_12545 or HLX45_12970 or HLX45_14965 or HLX45_05275 or HLX45_05280.
- MNXM1 + MNXM738702 + MNXM728615 => MNXM5 + MNXM728567 in the cytosol_3. MNXR152663_c3_r, encoded by HLX45_11920 or HLX45_14905 or HLX45_15315.
- MNXM5 + MNXM89661 => MNXM738702 + MNXM20 + MNXM13 in the cytosol_3. MNXR191121_c3, encoded by HLX45_05900.
- MNXM20 + MNXM817 => MNXM741173 + MNXM1062 in the cytosol_3. MNXR95388_c3, no gene assigned.
- MNXM741173 + MNXM1062 => MNXM20 + MNXM817 in the cytosol_3. MNXR95388_c3_r, encoded by HLX45_07935.
- MNXM20 + MNXM1105732 => MNXM23 + MNXM741173 in the cytosol_3. MNXR95698_c3, encoded by HLX45_07125 or HLX45_09415 or HLX45_13215 or (HLX45_07400 and HLX45_07405 and HLX45_07410 and HLX45_07415 and HLX45_07420).
- MNXM23 + MNXM9 + MNXM3 => MNXM1 + MNXM11 + MNXM728294 + MNXM73 in the cytosol_3. MNXR103107_c3, encoded by HLX45_00860.
- MNXM1 + MNXM738702 + MNXM1280 => MNXM9 + MNXM5 + MNXM1093051 in the cytosol_3. MNXR99896_c3, encoded by HLX45_05800.
- H2O + MNXM8 + MNXM1093051 => 2 MNXM1 + MNXM10 + MNXM741173 in the cytosol_3. MNXR103352_c3, encoded by HLX45_00090.
- MNXM1 + MNXM10 + MNXM728591 => MNXM8 + MNXM728540 in the cytosol_3. MNXR149066_c3, encoded by HLX45_06040 or HLX45_07415 or HLX45_07695 or HLX45_08895 or HLX45_09665 or HLX45_12545 or HLX45_12970 or HLX45_14965 or HLX45_02620.
- MNXM1 + MNXM728540 + MNXM731940 => MNXM13 + MNXM728595 + MNXM740696 in the cytosol_3. MNXR149073_c3, encoded by HLX45_06040 or HLX45_07415 or HLX45_07695 or HLX45_08895 or HLX45_09665 or HLX45_12545 or HLX45_12970 or HLX45_14965 or HLX45_05275 or HLX45_05280.
- MNXM1 + MNXM738702 + MNXM728595 => MNXM5 + MNXM728731 in the cytosol_3. MNXR152656_c3, encoded by HLX45_06040 or HLX45_07415 or HLX45_07695 or HLX45_08895 or HLX45_09665 or HLX45_12545 or HLX45_12970 or HLX45_14965 or HLX45_04935.
- H2O + MNXM5 + MNXM735171 => MNXM1 + MNXM738702 + MNXM20 + MNXM1106164 in the cytosol_3. MNXR188818_c3, encoded by HLX45_07755.
- MNXM1106164 => MNXM1106165 in the cytosol_3. MNXR188332_c3, encoded by HLX45_09550 or HLX45_12375.
- MNXM1106165 => MNXM1106164 in the cytosol_3. MNXR188332_c3_r, encoded by HLX45_06620 or HLX45_15215 and HLX45_15220.
- MNXM3 + MNXM1106164 + MNXM741612 => MNXM1 + MNXM9 + MNXM40333 + MNXM739165 in the cytosol_3. MNXR146630_c3, encoded by HLX45_09100.
- MNXM1 + MNXM1101474 + MNXM1106065 => MNXM11 + MNXM1104702 in the cytosol_3. MNXR152165_c3, encoded by HLX45_10705 and HLX45_10710.
- MNXM1104702 => MNXM1104754 in the cytosol_3. MNXR152254_c3, encoded by HLX45_00400.
- MNXM1104754 => MNXM1104702 in the cytosol_3. MNXR152254_c3_r, encoded by HLX45_13030.
- H2O + MNXM1104702 => 2 MNXM1 + MNXM1104823 + MNXM1106068 in the cytosol_3. MNXR152257_c3, encoded by HLX45_04700.
- MNXM1106068 => MNXM1105858 in the cytosol_3. MNXR145962_c3, encoded by HLX45_05390 or HLX45_08895 or HLX45_10280 or HLX45_12970 or HLX45_15585.
- MNXM1105858 => MNXM1105856 in the cytosol_3. MNXR191107_c3, encoded by HLX45_11775 or HLX45_13720.
- MNXM5 + MNXM1105856 => MNXM1 + MNXM738702 + MNXM1104491 in the cytosol_3. MNXR191105_c3, encoded by HLX45_04470.
- MNXM1 + MNXM738702 + MNXM1104491 => MNXM5 + MNXM1105858 in the cytosol_3. MNXR192434_c3_r, no gene assigned.
- MNXM1105858 => MNXM1105855 in the cytosol_3. MNXR157504_c3, encoded by HLX45_11090.
- MNXM5 + MNXM1105855 => MNXM1 + MNXM738702 + MNXM1104491 in the cytosol_3. MNXR192435_c3, encoded by HLX45_03180.
- MNXM1 + MNXM738702 + MNXM1104491 => MNXM5 + MNXM1105856 in the cytosol_3. MNXR191105_c3_r, encoded by HLX45_04465.
- MNXM1105856 => MNXM1107898 in the cytosol_3. MNXR191976_c3, encoded by HLX45_13830.
- H2O + MNXM1107898 => MNXM9 + MNXM1105810 in the cytosol_3. MNXR99077_c3, encoded by HLX45_06695.
- MNXM3 + MNXM1105810 => MNXM1 + MNXM40333 + MNXM1107898 in the cytosol_3. MNXR145194_c3, encoded by HLX45_10470.
- MNXM37 + MNXM1107898 => MNXM741173 + MNXM1104065 in the cytosol_3. MNXR144996_c3, encoded by HLX45_07850.
- H2O + MNXM1104065 => MNXM729302 + MNXM1107898 in the cytosol_3. MNXR115917_c3, encoded by HLX45_11050.
- MNXM3 + MNXM1107898 => MNXM1 + MNXM40333 + MNXM1106095 in the cytosol_3. MNXR145952_c3, encoded by HLX45_13145 or HLX45_14180 or (HLX45_13145 and HLX45_14180).
- H2O + MNXM1106095 => MNXM9 + MNXM1107898 in the cytosol_3. MNXR147046_c3, no gene assigned.
- MNXM9 + MNXM1107898 => H2O + MNXM280 + MNXM258 in the cytosol_3. MNXR106669_c3, no gene assigned.
- H2O + MNXM73 + MNXM258 => MNXM9 + MNXM1219 in the cytosol_3. MNXR97218_c3, encoded by HLX45_07440.
- MNXM1219 => MNXM9 + MNXM736874 in the cytosol_3. MNXR153354_c3, encoded by HLX45_01310 or (HLX45_04560 and HLX45_06525 and HLX45_07080).
- MNXM736874 => H2O + MNXM611 in the cytosol_3. MNXR153359_c3, encoded by HLX45_01310 or (HLX45_04560 and HLX45_06525 and HLX45_07080).
- MNXM1 + MNXM738702 + MNXM611 => MNXM5 + MNXM602 in the cytosol_3. MNXR104378_c3, encoded by HLX45_07725.
- H2O + MNXM5 + MNXM739946 => 2 MNXM1 + MNXM738702 + MNXM727604 in the cytosol_3. MNXR147145_c3, encoded by HLX45_00040.
- MNXM1 + MNXM738702 + MNXM1108073 => MNXM9 + MNXM5 + MNXM739945 in the cytosol_3. MNXR144949_c3, encoded by HLX45_01400 or HLX45_02140 or HLX45_13045.
- MNXM5 + MNXM727276 + MNXM1017 => MNXM1 + MNXM738702 + MNXM1104300 in the cytosol_3. MNXR147171_c3, encoded by HLX45_05390 or HLX45_06040 or HLX45_07695 or HLX45_08895 or HLX45_09665 or HLX45_10280 or HLX45_12545 or HLX45_12970 or HLX45_14965 or HLX45_15585.
- MNXM1 + MNXM10 + MNXM1104300 => MNXM8 + MNXM727276 + MNXM1017 in the cytosol_3. MNXR153111_c3_r, encoded by HLX45_13045.
- H2O + MNXM8 + MNXM1017 => 2 MNXM1 + MNXM10 + MNXM458 in the cytosol_3. MNXR95755_c3, encoded by HLX45_02140.
- MNXM1 + MNXM10 + MNXM728716 => MNXM8 + MNXM728621 in the cytosol_3. MNXR149056_c3, encoded by HLX45_06040 or HLX45_07415 or HLX45_07695 or HLX45_08895 or HLX45_09665 or HLX45_12545 or HLX45_12970 or HLX45_14965 or HLX45_02620.
- MNXM1 + MNXM728621 + MNXM731940 => MNXM13 + MNXM728611 + MNXM740696 in the cytosol_3. MNXR149063_c3, encoded by HLX45_06040 or HLX45_07415 or HLX45_07695 or HLX45_08895 or HLX45_09665 or HLX45_12545 or HLX45_12970 or HLX45_14965 or HLX45_02620.
- MNXM1 + MNXM738702 + MNXM728611 => MNXM5 + MNXM725897 in the cytosol_3. MNXR152680_c3_r, encoded by HLX45_05275 or HLX45_06040 or HLX45_07415 or HLX45_07695 or HLX45_08895 or HLX45_09665 or HLX45_12545 or HLX45_12970 or HLX45_14965.
- H2O + MNXM5 + MNXM577 => MNXM164 + 2 MNXM1 + MNXM738702 in the cytosol_3. MNXR106904_c3, encoded by HLX45_01135 or HLX45_15280.
- MNXM164 + MNXM811 => MNXM11 + MNXM2195 in the cytosol_3. MNXR100566_c3, encoded by HLX45_01010.
- MNXM1 + MNXM2195 => MNXM13 + MNXM1886 in the cytosol_3. MNXR102201_c3, no gene assigned.
- 0.5 MNXM735438 + MNXM1886 => MNXM1635 in the cytosol_3. MNXR102203_c3, encoded by HLX45_06365.
- MNXM1 + MNXM735438 + MNXM738702 + MNXM1886 => H2O + MNXM5 + MNXM1635 in the cytosol_3. MNXR109272_c3, encoded by HLX45_01485.
- MNXM5 + MNXM732052 => MNXM1 + MNXM738702 + MNXM392 in the cytosol_3. MNXR100336_c3, encoded by HLX45_01400 or HLX45_02140 or HLX45_05525 or HLX45_06820 or HLX45_07510 or HLX45_13045 or HLX45_13260.
- MNXM1 + MNXM738702 + MNXM20 + MNXM37 => MNXM5 + 2 MNXM741173 in the cytosol_3. MNXR100291_c3, encoded by HLX45_04160 or HLX45_11690.
- H2O + MNXM5 + MNXM371 => 2 MNXM1 + MNXM738702 + MNXM217 in the cytosol_3. MNXR106982_c3, encoded by HLX45_01320 or HLX45_07520.
- MNXM1 + MNXM738702 + MNXM731032 => MNXM5 + MNXM1453 + MNXM90886 in the cytosol_3. MNXR145076_c3, encoded by HLX45_07125 or HLX45_09415 or HLX45_13215 or (HLX45_07120 and HLX45_13215).
- MNXM1453 => MNXM405 in the cytosol_3. MNXR99850_c3, encoded by HLX45_14290 or (HLX45_10220 and HLX45_10230) or (HLX45_10230 and HLX45_14290).
- 2 MNXM405 => 2 H2O + MNXM1 + MNXM554 in the cytosol_3. MNXR103095_c3, encoded by HLX45_08255.
- H2O + MNXM1 + MNXM1103553 => MNXM729302 + MNXM1102152 in the cytosol_3. MNXR188177_c3, encoded by HLX45_07820.
- H2O + MNXM1102152 => MNXM1 + MNXM11 + MNXM1104385 in the cytosol_3. MNXR188541_c3, encoded by HLX45_04140 or HLX45_09435.
- H2O + MNXM1104385 => MNXM9 + MNXM1103769 in the cytosol_3. MNXR188525_c3, encoded by HLX45_06600.
- MNXM9 + MNXM1103769 => MNXM174 + MNXM1103205 in the cytosol_3. MNXR188726_c3, encoded by HLX45_11990.
- MNXM1103205 + MNXM1993 => MNXM9 + MNXM6921 in the cytosol_3. MNXR111790_c3, encoded by HLX45_08140.
- MNXM3 + MNXM6921 => MNXM40333 + MNXM6123 in the cytosol_3. MNXR111792_c3, no gene assigned.
- MNXM40333 + MNXM741334 => H2O + MNXM735047 + MNXM729079 in the cytosol_3. MNXR146317_c3, encoded by HLX45_07175 or HLX45_08435.
- MNXM1 + MNXM738702 + MNXM729079 => MNXM5 + MNXM741334 in the cytosol_3. MNXR146530_c3, encoded by HLX45_06190.
- MNXM5 + MNXM737068 => MNXM1 + MNXM738702 + MNXM169454 in the cytosol_3. MNXR146762_c3, encoded by HLX45_12335.
- MNXM169454 => MNXM731281 in the cytosol_3. MNXR146751_c3, no gene assigned.
- MNXM3 + MNXM731281 => MNXM1 + MNXM40333 + MNXM186 in the cytosol_3. MNXR146759_c3, encoded by HLX45_04700.
- MNXM9 + MNXM186 => H2O + MNXM280 + MNXM739945 in the cytosol_3. MNXR160833_c3, no gene assigned.
- H2O + MNXM280 => MNXM1 + MNXM9 + MNXM26 in the cytosol_3. MNXR95427_c3, encoded by HLX45_09950.
- H2O + MNXM1 + MNXM733114 => MNXM729302 + MNXM174 in the cytosol_3. MNXR145141_c3, encoded by HLX45_04775.
- MNXM3 + MNXM729302 + MNXM1103300 => MNXM1 + MNXM8 + MNXM11 + MNXM728294 in the cytosol_3. MNXR188487_c3, encoded by HLX45_01160 and HLX45_01165.
- 4 MNXM1 + MNXM1105912 => H2O + MNXM1092738 in the cytosol_3. MNXR158068_c3, no gene assigned.
- MNXM1 + MNXM1455 => H2O + MNXM13 + MNXM730763 in the cytosol_3. MNXR145290_c3, encoded by HLX45_08215.
- MNXM737787 + MNXM730763 => H2O + MNXM739945 + MNXM741553 in the cytosol_3. MNXR146413_c3, encoded by HLX45_06990 or HLX45_06995.
- MNXM37 + MNXM145 + MNXM739945 => 3 H2O + MNXM1 + MNXM9 + MNXM741173 + MNXM161 in the cytosol_3. MNXR146192_c3, encoded by HLX45_05075.
- H2O + MNXM161 => MNXM9 + MNXM311 in the cytosol_3. MNXR103368_c3, encoded by HLX45_00865.
- MNXM3 + MNXM311 => MNXM1 + MNXM40333 + MNXM161 in the cytosol_3. MNXR103361_c3, encoded by HLX45_10215 or HLX45_11775.
- MNXM1 + MNXM738702 + MNXM1102163 => MNXM5 + MNXM1105941 in the cytosol_3. MNXR188257_c3, encoded by HLX45_00490.
- MNXM8 + MNXM1105941 => MNXM1 + MNXM10 + MNXM1102163 in the cytosol_3. MNXR189676_c3, no gene assigned.
- MNXM1 + MNXM10 + MNXM733433 => MNXM8 + MNXM728618 in the cytosol_3. MNXR149075_c3, encoded by HLX45_12910.
- MNXM1 + MNXM728618 + MNXM731940 => MNXM13 + MNXM728599 + MNXM740696 in the cytosol_3. MNXR149081_c3, encoded by HLX45_06040 or HLX45_07415 or HLX45_07695 or HLX45_08895 or HLX45_09665 or HLX45_12545 or HLX45_12970 or HLX45_14965 or HLX45_05275 or HLX45_05280.
- MNXM1 + MNXM738702 + MNXM728599 => MNXM5 + MNXM733306 in the cytosol_3. MNXR152659_c3_r, encoded by HLX45_06040 or HLX45_07415 or HLX45_07695 or HLX45_08895 or HLX45_09665 or HLX45_12545 or HLX45_12970 or HLX45_14965 or HLX45_04935.
- MNXM5 + MNXM740330 => MNXM1 + MNXM738702 + MNXM461 in the cytosol_3. MNXR107158_c3, encoded by HLX45_08480.
- MNXM1 + MNXM738702 + MNXM726902 => MNXM5 + MNXM1202 in the cytosol_3. MNXR145320_c3, encoded by (HLX45_02620 and HLX45_04935 and HLX45_04940 and HLX45_05275 and HLX45_05280) or (HLX45_04935 and HLX45_04940 and HLX45_05280 and HLX45_12910 and HLX45_15690).
- MNXM1202 => H2O + MNXM1103447 in the cytosol_3. MNXR190908_c3, encoded by HLX45_04090.
- 4 MNXM1 + MNXM8 + MNXM727276 + MNXM1103447 => MNXM10 + MNXM13 + MNXM1093322 in the cytosol_3. MNXR160174_c3, spontaneous (no gene).
- MNXM1105936 + MNXM1093322 => 4 MNXM1 + MNXM1105762 + MNXM1104649 in the cytosol_3. MNXR159546_c3, encoded by HLX45_06180 or HLX45_13940.
- H2O + MNXM1 + MNXM1104649 => MNXM10007 in the cytosol_3. MNXR125514_c3, encoded by HLX45_05280.
- MNXM8 + MNXM10007 => 2 MNXM1 + MNXM10 + MNXM1104585 in the cytosol_3. MNXR124968_c3, encoded by HLX45_12980.
- MNXM1 + MNXM10 + MNXM728711 => MNXM8 + MNXM728536 in the cytosol_3. MNXR149092_c3, encoded by HLX45_06040 or HLX45_07415 or HLX45_07695 or HLX45_08895 or HLX45_09665 or HLX45_12545 or HLX45_12970 or HLX45_14965 or HLX45_12910.
- H2O + MNXM728536 => MNXM108 + MNXM740696 in the cytosol_3. MNXR147399_c3, encoded by HLX45_08380.
- MNXM1 + MNXM108 + MNXM1102094 => H2O + MNXM1137721 in the cytosol_3. MNXR147637_c3_r, encoded by HLX45_03765 or HLX45_07725 or HLX45_07730 or HLX45_09565 or HLX45_09900 or HLX45_15860.
- H2O + MNXM1137721 => MNXM1 + MNXM108 + MNXM1102094 in the cytosol_3. MNXR147637_c3, encoded by HLX45_03910.
- MNXM8 + MNXM1102094 => MNXM1 + MNXM10 + MNXM1105990 in the cytosol_3. MNXR189842_c3, encoded by HLX45_00780 and HLX45_01320 or HLX45_01400 or HLX45_01425 or HLX45_01700 or HLX45_02140 or HLX45_02800 or HLX45_03765 or HLX45_03845 or HLX45_03930 or HLX45_04325 or HLX45_04475 or HLX45_05355 or HLX45_05525 or HLX45_05745 or HLX45_05895 or HLX45_05900 or HLX45_06345 or HLX45_06465 or HLX45_06470 or HLX45_06600 or HLX45_06820 or HLX45_06825 or HLX45_07510 or HLX45_07520 or HLX45_07725 or HLX45_07730 or HLX45_08570 or HLX45_09640 or HLX45_09900 or HLX45_11800 or HLX45_11985 or HLX45_13045 or HLX45_13260 or HLX45_13765 or HLX45_14715 or HLX45_15110 or HLX45_15280 or HLX45_15510 or HLX45_15860 and HLX45_05855 and HLX45_06980 and HLX45_06985 and HLX45_11530 or HLX45_11535 and HLX45_14625 or HLX45_04685.
- MNXM1 + MNXM10 + MNXM12236 => MNXM8 + MNXM89812 in the cytosol_3. MNXR135020_c3, encoded by HLX45_01365.
- MNXM8 + MNXM729800 => MNXM1 + MNXM10 + MNXM736417 in the cytosol_3. MNXR95708_c3, encoded by HLX45_00740 or HLX45_00820.
- MNXM1 + MNXM10 + MNXM162559 => MNXM8 + MNXM729096 in the cytosol_3. MNXR147290_c3, encoded by HLX45_10505.
- MNXM8 + MNXM3230 => MNXM1 + MNXM10 + MNXM1017 in the cytosol_3. MNXR95728_c3, encoded by HLX45_02140 or HLX45_04315.
- MNXM8 + MNXM727276 + MNXM1017 => MNXM1 + MNXM10 + MNXM1104300 in the cytosol_3. MNXR153111_c3, encoded by HLX45_01430 or HLX45_01705 or HLX45_06035 or HLX45_06160 or HLX45_06465 or HLX45_06470 or HLX45_08855 or HLX45_09635.
- MNXM1 + MNXM10 + MNXM723089 => MNXM8 + MNXM13204 in the cytosol_3. MNXR144432_c3, encoded by HLX45_07505.
- H2O + MNXM8 + MNXM736417 => 2 MNXM1 + MNXM10 + MNXM39 in the cytosol_3. MNXR95732_c3, encoded by HLX45_01400 or HLX45_13045.
- MNXM1 + MNXM10 + MNXM740100 => MNXM8 + MNXM376 in the cytosol_3. MNXR133773_c3, encoded by HLX45_01555 or HLX45_04390 or HLX45_09090 and HLX45_09095.
- H2O + MNXM8 + MNXM473 => 2 MNXM1 + MNXM10 + MNXM737265 in the cytosol_3. MNXR152946_c3, encoded by HLX45_01400.
- MNXM1 + MNXM10 + MNXM728719 => MNXM8 + MNXM6439 in the cytosol_3. MNXR150064_c3, encoded by HLX45_05745.
- H2O + MNXM6439 => MNXM1 + MNXM236 + MNXM740696 in the cytosol_3. MNXR150166_c3, encoded by HLX45_11895.
- 23 MNXM1 + 16 MNXM738702 + MNXM1104266 + 8 MNXM1106093 => 7 H2O + 16 MNXM5 + MNXM236 + 8 MNXM13 + 9 MNXM727276 in the cytosol_3. MNXR188301_c3, encoded by (HLX45_02620 and HLX45_04935 and HLX45_04940 and HLX45_05275 and HLX45_05280) or (HLX45_04935 and HLX45_04940 and HLX45_05280 and HLX45_12910 and HLX45_15690).
- MNXM3 + MNXM236 + MNXM727276 => MNXM1 + MNXM11 + MNXM728294 + MNXM1104352 in the cytosol_3. MNXR190231_c3, encoded by HLX45_05390 or HLX45_06040 or HLX45_07695 or HLX45_08895 or HLX45_09665 or HLX45_10280 or HLX45_12970 or HLX45_14965 or HLX45_15585.
- MNXM1 + MNXM735438 + MNXM1104352 => MNXM732620 + MNXM1104783 in the cytosol_3. MNXR152841_c3, encoded by HLX45_08855.
- MNXM1104783 => MNXM1105956 in the cytosol_3. MNXR135910_c3_r, encoded by HLX45_03550.
- H2O + MNXM1105956 => MNXM1 + MNXM1107708 + MNXM727276 in the cytosol_3. MNXR180668_c3, encoded by HLX45_06040 or HLX45_12545 or HLX45_13110.
- MNXM3 + MNXM1107708 + MNXM727276 => MNXM11 + MNXM728294 + MNXM1105956 in the cytosol_3. MNXR151340_c3, no gene assigned.
- H2O + MNXM728294 => MNXM729302 + MNXM1101868 in the cytosol_3. MNXR190279_c3, encoded by HLX45_02925.
- H2O + MNXM8 + MNXM1101868 => MNXM1 + MNXM10 + MNXM1104385 in the cytosol_3. MNXR188253_c3, encoded by HLX45_00500.
- MNXM1 + MNXM10 + MNXM5959 => MNXM8 + MNXM5679 in the cytosol_3. MNXR135777_c3, encoded by HLX45_02620.
- MNXM1 + MNXM731940 + MNXM5679 => MNXM13 + MNXM740696 + MNXM6838 in the cytosol_3. MNXR135712_c3, encoded by HLX45_05280.
- MNXM1 + MNXM738702 + MNXM6838 => MNXM5 + MNXM5390 in the cytosol_3. MNXR94945_c3, encoded by HLX45_04935.
- MNXM5390 => H2O + MNXM5960 in the cytosol_3. MNXR94880_c3, encoded by HLX45_12910.
- MNXM1 + MNXM10 + MNXM5960 => MNXM8 + MNXM1469 in the cytosol_3. MNXR135779_c3, encoded by HLX45_02620.
- MNXM1 + MNXM731940 + MNXM1469 => MNXM13 + MNXM740696 + MNXM6839 in the cytosol_3. MNXR135713_c3, encoded by HLX45_05280.
- MNXM1 + MNXM738702 + MNXM6839 => MNXM5 + MNXM6556 in the cytosol_3. MNXR94947_c3, encoded by HLX45_04935.
- MNXM5 + MNXM736685 => MNXM1 + MNXM738702 + MNXM1137670 in the cytosol_3. MNXR192036_c3, encoded by HLX45_00040.
- MNXM3 + MNXM1137670 => MNXM1 + MNXM40333 + MNXM1105858 in the cytosol_3. MNXR191953_c3, encoded by HLX45_07755.
- H2O + MNXM1105858 => MNXM9 + MNXM1137670 in the cytosol_3. MNXR195425_c3, no gene assigned.
- MNXM1137670 => MNXM1105026 in the cytosol_3. MNXR134274_c3_r, no gene assigned.
- MNXM1105026 => MNXM1137670 in the cytosol_3. MNXR134274_c3, encoded by HLX45_15280.
- MNXM1105858 + MNXM1137670 => H2O + MNXM1104316 in the cytosol_3. MNXR191970_c3_r, encoded by HLX45_05560.
- H2O + MNXM1104316 => MNXM1105858 + MNXM1137670 in the cytosol_3. MNXR191970_c3, encoded by HLX45_02960 or HLX45_13945.
- MNXM1105858 => MNXM1137717 in the cytosol_3. MNXR195411_c3, encoded by HLX45_08530.
- H2O + MNXM1137717 => MNXM9 + MNXM1105941 in the cytosol_3. MNXR195408_c3, encoded by HLX45_08530.
- MNXM8 + MNXM1105941 => MNXM1 + MNXM10 + MNXM1102164 in the cytosol_3. MNXR189677_c3, encoded by HLX45_11370 and HLX45_05900.
- MNXM1 + MNXM10 + MNXM728711 => MNXM8 + MNXM728537 in the cytosol_3. MNXR135781_c3, encoded by HLX45_02620.
- MNXM1 + MNXM731940 + MNXM728537 => MNXM13 + MNXM740696 + MNXM3491 in the cytosol_3. MNXR135714_c3, encoded by HLX45_04480 or HLX45_04485.
- MNXM1 + MNXM738702 + MNXM3491 => MNXM5 + MNXM735183 in the cytosol_3. MNXR152668_c3, encoded by HLX45_05280.
- MNXM5 + MNXM1103903 => MNXM1 + MNXM738702 + MNXM730402 in the cytosol_3. MNXR145250_c3, encoded by HLX45_03015.
- 22 MNXM1 + 15 MNXM738702 + MNXM1104266 + 8 MNXM1106093 => 7 H2O + 15 MNXM5 + MNXM1107708 + 8 MNXM13 + 9 MNXM727276 in the cytosol_3. MNXR100915_c3, encoded by (HLX45_02620 and HLX45_04935 and HLX45_04940 and HLX45_05275 and HLX45_05280) or (HLX45_04935 and HLX45_04940 and HLX45_05280 and HLX45_12910 and HLX45_15690).
- 8 H2O + 8 MNXM8 + MNXM3 + MNXM1107708 + 9 MNXM727276 + 7 MNXM1105936 => 8 MNXM1 + 8 MNXM10 + MNXM11 + MNXM728294 + 9 MNXM1104266 + 7 MNXM1105762 in the cytosol_3. MNXR99246_c3, encoded by HLX45_10935.
- MNXM1 + MNXM10 + MNXM5961 => MNXM8 + MNXM162372 in the cytosol_3. MNXR135783_c3, encoded by HLX45_02620.
- MNXM1 + MNXM731940 + MNXM162372 => MNXM13 + MNXM740696 + MNXM6840 in the cytosol_3. MNXR135715_c3, no gene assigned.
- MNXM1 + MNXM738702 + MNXM6840 => MNXM5 + MNXM6557 in the cytosol_3. MNXR94949_c3, encoded by HLX45_05280.
- MNXM5 + MNXM89661 => MNXM1 + MNXM738702 + MNXM1093495 in the cytosol_3. MNXR191204_c3, encoded by HLX45_13090 or HLX45_04380 or HLX45_09085 or HLX45_09100 or HLX45_15655.
- MNXM1 + MNXM1093495 => MNXM20 + MNXM13 in the cytosol_3. MNXR105305_c3, encoded by HLX45_10545.
- MNXM20 + MNXM792 => MNXM741173 + MNXM1410 in the cytosol_3. MNXR95904_c3, encoded by HLX45_01320.
- H2O + MNXM8 + MNXM1410 => 2 MNXM1 + MNXM10 + MNXM1021 in the cytosol_3. MNXR102248_c3, encoded by HLX45_00440 or HLX45_15050 and HLX45_11435 or HLX45_15045 and HLX45_11440 or HLX45_11445 and HLX45_15055.
- MNXM735438 + MNXM20 + MNXM1021 => MNXM13 + MNXM25 + MNXM733232 in the cytosol_3. MNXR157832_c3, encoded by HLX45_00615.
- 2 MNXM1 + MNXM25 + MNXM1105936 + MNXM12236 => MNXM1105762 + MNXM737340 + MNXM12233 in the cytosol_3. MNXR162796_c3, encoded by HLX45_11525 and HLX45_11530 and HLX45_11535.
- MNXM1105762 + MNXM737340 => MNXM25 + MNXM1105936 in the cytosol_3. MNXR192659_c3, encoded by HLX45_14630.
- 7 H2O + 7 MNXM8 + MNXM3 + MNXM1107900 + 8 MNXM727276 + 6 MNXM1105936 => 7 MNXM1 + 7 MNXM10 + MNXM11 + MNXM728294 + 8 MNXM1104266 + 6 MNXM1105762 in the cytosol_3. MNXR99247_c3, encoded by HLX45_10935.
- MNXM1 + MNXM10 + MNXM5958 => MNXM8 + MNXM728703 in the cytosol_3. MNXR135787_c3, no gene assigned.
- MNXM728703 + MNXM732146 => MNXM90511 + MNXM740696 in the cytosol_3. MNXR135729_c3, encoded by HLX45_09885.
- MNXM1104266 + MNXM740696 => MNXM727276 + MNXM727677 in the cytosol_3. MNXR152849_c3, encoded by HLX45_06040 or HLX45_07415 or HLX45_07695 or HLX45_08895 or HLX45_09665 or HLX45_12545 or HLX45_12970 or HLX45_14965 or HLX45_02620.
- MNXM727276 + MNXM1092501 => MNXM728294 + MNXM1104266 in the cytosol_3. MNXR154162_c3, no gene assigned.
- MNXM1104266 + MNXM458 => MNXM26 + MNXM1104300 in the cytosol_3. MNXR147175_c3, no gene assigned.
- MNXM1 + MNXM738702 + MNXM1104300 => MNXM5 + MNXM727276 + MNXM1017 in the cytosol_3. MNXR147171_c3_r, encoded by HLX45_06180.
- MNXM1 + MNXM10 + MNXM1017 => MNXM8 + MNXM3230 in the cytosol_3. MNXR95728_c3_r, encoded by HLX45_14315.
- H2O + MNXM8 + MNXM518 => 2 MNXM1 + MNXM10 + MNXM383 in the cytosol_3. MNXR95744_c3, encoded by HLX45_01400 or HLX45_02140 or HLX45_06820 or HLX45_13045.
- MNXM1 + MNXM10 + MNXM2178 => MNXM8 + MNXM558 in the cytosol_3. MNXR101876_c3, encoded by HLX45_11895.
- MNXM737340 + MNXM558 => MNXM25 + MNXM2178 in the cytosol_3. MNXR99639_c3, encoded by HLX45_11295.
- MNXM1102072 + MNXM2178 => MNXM1 + MNXM1102167 + MNXM509 in the cytosol_3. MNXR190674_c3, encoded by HLX45_02925.
- H2O + MNXM1102167 => MNXM1105760 + MNXM123 in the cytosol_3. MNXR190611_c3, encoded by HLX45_03765.
- MNXM9 + MNXM1105760 => MNXM168 + MNXM1103205 in the cytosol_3. MNXR133777_c3, encoded by HLX45_12130 or HLX45_12665.
- MNXM733114 + MNXM1103205 => MNXM9 + MNXM1103400 in the cytosol_3. MNXR146175_c3_r, encoded by HLX45_12130 or HLX45_12665.
- MNXM9 + MNXM1103400 => MNXM733114 + MNXM1103205 in the cytosol_3. MNXR146175_c3, encoded by HLX45_12130 or HLX45_12665.
- MNXM732487 + MNXM1103205 => MNXM9 + MNXM1103335 in the cytosol_3. MNXR132656_c3_r, encoded by HLX45_00865.
- MNXM3 + MNXM1103335 => MNXM1 + MNXM40333 + MNXM1101868 in the cytosol_3. MNXR188267_c3, encoded by HLX45_00225 or HLX45_15405.
- H2O + MNXM1101868 => MNXM9 + MNXM1103335 in the cytosol_3. MNXR188527_c3, encoded by HLX45_00110.
- MNXM9 + MNXM1103335 => MNXM732487 + MNXM1103205 in the cytosol_3. MNXR132656_c3, encoded by HLX45_10995.
- MNXM1103205 + MNXM1102325 => MNXM9 + MNXM733458 in the cytosol_3. MNXR189834_c3_r, encoded by HLX45_05540.
- MNXM9 + MNXM733458 => MNXM1103205 + MNXM1102325 in the cytosol_3. MNXR189834_c3, encoded by HLX45_05540.
- MNXM9 + MNXM1106000 => MNXM1137670 + MNXM1106066 in the cytosol_3. MNXR184979_c3, no gene assigned.
- MNXM1106066 => MNXM1105858 in the cytosol_3. MNXR189257_c3, encoded by HLX45_03780 or HLX45_08760 or HLX45_11005.
- MNXM1105858 => MNXM1107898 in the cytosol_3. MNXR191975_c3, encoded by HLX45_05550.
- MNXM1103718 + MNXM1107898 => MNXM1 + MNXM1102191 + MNXM1106095 in the cytosol_3. MNXR173114_c3, encoded by HLX45_00115.
- MNXM741334 + MNXM1102191 => H2O + MNXM729076 + MNXM411 in the cytosol_3. MNXR146326_c3, encoded by HLX45_04765.
- MNXM3 + MNXM411 => MNXM40333 + MNXM360 in the cytosol_3. MNXR101939_c3, encoded by HLX45_02810.
- MNXM8 + MNXM360 => MNXM1 + MNXM5 + MNXM411 in the cytosol_3. MNXR101886_c3, no gene assigned.
- 17 MNXM1 + 12 MNXM738702 + MNXM1104266 + 6 MNXM1106093 => 5 H2O + 12 MNXM5 + MNXM314 + 6 MNXM13 + 7 MNXM727276 in the cytosol_3. MNXR188305_c3, encoded by (HLX45_02620 and HLX45_04935 and HLX45_04940 and HLX45_05280) or (HLX45_04935 and HLX45_04940 and HLX45_05280 and HLX45_12910 and HLX45_15690).
- 2 MNXM1 + MNXM10 + MNXM314 => H2O + MNXM8 + MNXM13002 in the cytosol_3. MNXR95737_c3_r, encoded by HLX45_01400 or HLX45_02140 or HLX45_05525 or HLX45_06820 or HLX45_07510 or HLX45_13045 or HLX45_13260.
- H2O + MNXM8 + MNXM13002 => 2 MNXM1 + MNXM10 + MNXM314 in the cytosol_3. MNXR95737_c3, encoded by HLX45_01400 or HLX45_02140 or HLX45_05525 or HLX45_06820 or HLX45_07510 or HLX45_13045 or HLX45_13260.
- MNXM1 + MNXM10 + MNXM1103734 => MNXM8 + MNXM1099 in the cytosol_3. MNXR112803_c3, encoded by HLX45_05300.
- H2O + MNXM1 + MNXM1099 => MNXM729302 + MNXM1178 in the cytosol_3. MNXR112805_c3, encoded by HLX45_07430 or HLX45_10780.
- MNXM3 + MNXM729302 + MNXM1108206 => 2 MNXM1 + MNXM11 + MNXM728294 + MNXM1107821 in the cytosol_3. MNXR96060_c3, encoded by HLX45_04685.
- MNXM29 + MNXM1107821 => H2O + MNXM8664 in the cytosol_3. MNXR137145_c3_r, encoded by HLX45_02925.
- H2O + MNXM8664 => MNXM29 + MNXM1107821 in the cytosol_3. MNXR137145_c3, encoded by HLX45_02925.
- H2O + MNXM735438 + MNXM29 => MNXM729302 + MNXM732620 + MNXM69 in the cytosol_3. MNXR100352_c3, encoded by HLX45_02925.
- H2O + MNXM8 + MNXM69 => 2 MNXM1 + MNXM10 + MNXM291 in the cytosol_3. MNXR100304_c3, encoded by HLX45_00660.
- MNXM1 + MNXM10 + MNXM1108176 => MNXM8 + MNXM1233 in the cytosol_3. MNXR192071_c3, encoded by HLX45_06065 and HLX45_10955.
- MNXM1233 + MNXM90093 => MNXM731248 + MNXM3704 in the cytosol_3. MNXR149249_c3, encoded by HLX45_11415.
- MNXM722989 + MNXM3704 => MNXM1107851 + MNXM90093 in the cytosol_3. MNXR143524_c3_r, encoded by HLX45_04485 and HLX45_04480.
- MNXM1107851 + MNXM90093 => MNXM722989 + MNXM3704 in the cytosol_3. MNXR143524_c3, encoded by HLX45_14455.
- MNXM731248 + MNXM3704 => MNXM1233 + MNXM90093 in the cytosol_3. MNXR149249_c3_r, encoded by HLX45_11415.
- MNXM8 + MNXM1233 => MNXM1 + MNXM10 + MNXM1108176 in the cytosol_3. MNXR192071_c3_r, encoded by HLX45_06065 and HLX45_10955.
- MNXM1 + MNXM10 + MNXM2968 => MNXM8 + MNXM10616 in the cytosol_3. MNXR111836_c3, encoded by HLX45_01400 or HLX45_02140 or HLX45_05525 or HLX45_06820 or HLX45_07510 or HLX45_13045 or HLX45_13260.
- MNXM8 + MNXM10616 => MNXM1 + MNXM10 + MNXM2968 in the cytosol_3. MNXR111836_c3_r, encoded by HLX45_01400 or HLX45_02140 or HLX45_05525 or HLX45_06820 or HLX45_07510 or HLX45_13045 or HLX45_13260.
- 2 MNXM1 + 2 MNXM10 + MNXM617 => 2 MNXM8 + MNXM1103936 in the cytosol_3. MNXR104809_c3, encoded by HLX45_01425 or HLX45_01700.
- MNXM8 + MNXM1103936 => MNXM1 + MNXM10 + MNXM281 in the cytosol_3. MNXR190916_c3, encoded by HLX45_02405.
- MNXM1 + MNXM10 + MNXM112 => MNXM8 + MNXM1233 in the cytosol_3. MNXR173149_c3, encoded by HLX45_01320 or HLX45_07520.
- MNXM5 + MNXM1233 => MNXM1 + MNXM738702 + MNXM1108176 in the cytosol_3. MNXR191939_c3_r, encoded by HLX45_10505.
- MNXM3 + MNXM1108176 => MNXM1 + MNXM40333 + MNXM1106067 in the cytosol_3. MNXR192437_c3, encoded by HLX45_01135 or HLX45_15280.
- MNXM1104702 + MNXM1106067 => MNXM1104754 + MNXM1106068 in the cytosol_3. MNXR152269_c3, encoded by HLX45_03910.
- MNXM1104754 + MNXM1106068 => MNXM1104702 + MNXM1106067 in the cytosol_3. MNXR152269_c3_r, encoded by HLX45_13580.
- MNXM1104702 => H2O + MNXM733484 in the cytosol_3. MNXR152275_c3, encoded by HLX45_05760.
- MNXM726339 + MNXM1104702 => H2O + MNXM3379 in the cytosol_3. MNXR190084_c3, encoded by HLX45_07520 or HLX45_13765.
- MNXM1104702 + MNXM7536 => MNXM1102128 + MNXM6241 in the cytosol_3. MNXR144707_c3, encoded by HLX45_02925 or HLX45_08620.
- MNXM1 + MNXM1105881 + MNXM1102128 => H2O + MNXM1104529 in the cytosol_3. MNXR189886_c3_r, encoded by HLX45_03550 or HLX45_08365.
- MNXM73 + MNXM1104529 => MNXM9 + MNXM731472 in the cytosol_3. MNXR146653_c3, encoded by HLX45_00970 or HLX45_14455.
- MNXM1 + MNXM738702 + MNXM731472 => MNXM5 + MNXM1107410 in the cytosol_3. MNXR152004_c3, encoded by HLX45_07725 or HLX45_07730 or HLX45_09900 or HLX45_15860.
- MNXM3 + MNXM59271 + MNXM1107410 => MNXM1 + MNXM9 + MNXM40333 + MNXM147329 in the cytosol_3. MNXR152273_c3, encoded by HLX45_05895.
- H2O + MNXM147329 => MNXM1105731 + MNXM1446 in the cytosol_3. MNXR105116_c3, encoded by HLX45_03550 or HLX45_08365.
- MNXM3 + 2 MNXM1105731 => MNXM1 + MNXM9 + MNXM40333 + MNXM1104679 in the cytosol_3. MNXR190644_c3, encoded by HLX45_05830.
- MNXM3 + MNXM1104679 + MNXM1446 => MNXM1 + MNXM9 + MNXM40333 + MNXM732166 in the cytosol_3. MNXR146695_c3, no gene assigned.
- 19 MNXM1 + 13 MNXM738702 + MNXM1104266 + 7 MNXM1106093 => 6 H2O + 13 MNXM5 + MNXM1107900 + 7 MNXM13 + 8 MNXM727276 in the cytosol_3. MNXR100923_c3, no gene assigned.
- MNXM5 + MNXM727276 + MNXM4498 => MNXM1 + MNXM738702 + MNXM443 in the cytosol_3. MNXR107242_c3, encoded by HLX45_06475 or HLX45_06805.
- 20 MNXM1 + 14 MNXM738702 + MNXM1104266 + 7 MNXM1106093 => 6 H2O + 14 MNXM5 + MNXM108 + 7 MNXM13 + 8 MNXM727276 in the cytosol_3. MNXR189688_c3, encoded by HLX45_05475.
- H2O + MNXM5 + MNXM422 => 2 MNXM1 + MNXM738702 + MNXM192 in the cytosol_3. MNXR94991_c3, encoded by HLX45_07365.
- MNXM1 + MNXM1170 => MNXM13 + MNXM1238 in the cytosol_3. MNXR100935_c3, encoded by HLX45_11040 or (HLX45_09055 and HLX45_09060).
- MNXM1238 => MNXM901 in the cytosol_3. MNXR105224_c3, encoded by HLX45_08075.
- MNXM901 => MNXM186 in the cytosol_3. MNXR103434_c3, no gene assigned.
- MNXM1104056 + MNXM186 => MNXM739945 + MNXM733314 in the cytosol_3. MNXR104868_c3, encoded by HLX45_03000.
- MNXM739945 + MNXM733314 => MNXM258 + MNXM1107898 in the cytosol_3. MNXR146501_c3, no gene assigned.